Biotin metabolism in an organism or community that the file does not name
Subsystem of unknown_taxon_SEED_model (freiburgermsu/CommScores), a genome-scale metabolic model of an organism or community that the file does not name. It holds 7 reactions and 9 genes.
The model file names no subsystems; reactions are grouped by the subsystem or pathway that their identifiers have in BiGG, VMH, KEGG or MetaCyc, so a group may be only a fragment of its pathway.

1. Biotin:CoA ligase (AMP-forming) (rxn00792_c0), EC 6.2.1.11, 6.3.4.10, 6.3.4.11
   ATP + BIOT -> PPi + Biotinyl-5-AMP  (cytosol)
   Genes: PH_S13_assembly.RAST.CDS.4217

2. Biotinyl-5'-AMP:apo-[carboxylase] ligase (AMP-forming) (rxn06864_c0), EC 6.3.4.10, 6.3.4.11, 6.3.4.15
   Biotinyl-5-AMP + Apo-[carboxylase] <-> AMP + H+ + Holo-[carboxylase]  (cytosol)
   Genes: PH_S13_assembly.RAST.CDS.4217

3. 6 Carboxyhexanoyl CoA L alanine C carboxyhexanoyltransferase decarboxylating (rxn02297_c0), EC 2.3.1.47
   L-Alanine + H+ + Pimeloyl-CoA -> CoA + CO2 + 8-Amino-7-oxononanoate  (cytosol)
   Genes: PH_S13_assembly.RAST.CDS.3577 or PH_S13_assembly.RAST.CDS.3577_mRNA

4. S-Adenosyl-L-methionine:8-amino-7-oxononanoate aminotransferase (rxn02312_c0), EC 2.6.1.62
   S-Adenosyl-L-methionine + 8-Amino-7-oxononanoate <-> 7-8-Diaminononanoate + S-Adenosyl-4-methylthio-2-oxobutanoate  (cytosol)
   Genes: PH_S13_assembly.RAST.CDS.3456 or PH_S13_assembly.RAST.CDS.3456_mRNA

5. 7,8-Diaminononanoate:carbon-dioxide cyclo-ligase (rxn02277_c0), EC 6.3.3.3
   ATP + CO2 + 7-8-Diaminononanoate -> ADP + Phosphate + 3 H+ + Dethiobiotin  (cytosol)
   Genes: PH_S13_assembly.RAST.CDS.3580 or PH_S13_assembly.RAST.CDS.3580_mRNA

6. pimelyl acyl carrier protein methyl ester hydrolase (rxn16573_c0), EC 3.1.1.85
   H2O + O-[S-(6-methoxycarbonylhexanoyl)pantetheine-4'-phosphoryl]-L-serine(1-) residue <-> Methanol + 7-Hydroxy-7-oxoheptanoyl-[acyl-carrier protein]  (cytosol)
   Genes: PH_S13_assembly.RAST.CDS.3578 or PH_S13_assembly.RAST.CDS.3578_mRNA

7. RXN-11484 (rxn21864_c0), EC 2.3.1.47
   L-Alanine + H+ + 7-Hydroxy-7-oxoheptanoyl-[acyl-carrier protein] -> CO2 + 8-Amino-7-oxononanoate + ACP  (cytosol)
   Genes: PH_S13_assembly.RAST.CDS.3577 or PH_S13_assembly.RAST.CDS.3577_mRNA

Genes: PH_S13_assembly.RAST.CDS.4217, PH_S13_assembly.RAST.CDS.3456, PH_S13_assembly.RAST.CDS.3456_mRNA, PH_S13_assembly.RAST.CDS.3580, PH_S13_assembly.RAST.CDS.3580_mRNA, PH_S13_assembly.RAST.CDS.3577, PH_S13_assembly.RAST.CDS.3577_mRNA, PH_S13_assembly.RAST.CDS.3578, PH_S13_assembly.RAST.CDS.3578_mRNA